# Glutathione Metabolism (SMP0437534)

Organism: Prevotella disiens JCM 6334 = ATCC 29426
Category: Metabolite Pathway / Metabolic
Propagated by homology from SMP0000853

## Summary
The biosynthesis of glutathione starts with the introduction of L-glutamic acid through either a glutamate:sodium symporter, glutamate / aspartate : H+ symporter GltP or a glutamate / aspartate ABC transporter. Once in the cytoplasm, L-glutamice acid reacts with L-cysteine through an ATP glutamate-cysteine ligase resulting in gamma-glutamylcysteine. This compound reacts which Glycine through an ATP driven glutathione synthetase thus catabolizing Glutathione. This compound is metabolized through a spontaneous reaction with an oxidized glutaredoxin resulting in a reduced glutaredoxin and an oxidized glutathione. This compound is reduced by a NADPH glutathione reductase resulting in a glutathione. Glutathione can then be degraded into various different glutathione containing compounds by reacting with a napthalene or Bromobenzene-2,3-oxide through a glutathione S-transferase.